One subsystem of Path2Models BMID000000141618, a genome-scale metabolic model of Nocardioides sp. (strain BAA-499 / JS614): 5 reactions and 4 genes.
The model assigns no subsystems; reactions are grouped by the KEGG pathway of their KEGG reaction, so a group may be only a fragment of its pathway. Arrows are two-way because the pipeline did not curate directions.

reaction | equation | compartment | EC | gene rule | PMID
Donor:hydrogen-peroxide oxidoreductase | 4-hydroxycinnamyl alcohol <-> p-hydroxyphenyl lignin | intracellular | 1.11.1.21, 1.11.1.7 | Noca_0875 | -
Donor:hydrogen-peroxide oxidoreductase | coniferol <-> guaiacyl lignin | intracellular | 1.11.1.21, 1.11.1.7 | Noca_0875 | -
Donor:hydrogen-peroxide oxidoreductase | sinapyl alcohol <-> syringal lignin | intracellular | 1.11.1.21, 1.11.1.7 | Noca_0875 | -
beta-D-Glucosyl-2-coumarinate glucohydrolase | H2O + cis-beta-D-glucosyl-2-hydroxycinnamate <-> cis-2-coumarate + D-glucopyranose | intracellular | 3.2.1.21 | Noca_3263 or Noca_3917 or Noca_4587 | -
R04999 | H2O + coumarin <-> H(+) + cis-2-coumarate | intracellular | - | - | -

Subsystem: Phenylpropanoid biosynthesis